A KEGG organism pathway
Organism: Sinorhizobium meliloti 1021 (Prokaryotes > Bacteria > Alphaproteobacteria > Sinorhizobium)
Genes are placed on KEGG's reference pathway by orthology. The organism may not use every step.

Reactions
* 4-Methylcatechol => 2-Hydroxy-5-methyl-cis,cis-muconic semialdehyde. 4-Methylcatechol + Oxygen <=> 2-Hydroxy-5-methyl-cis,cis-muconic semialdehyde (R05295, EC 1.13.11.2). Catalysed by catechol 2,3-dioxygenase: SMc00115.
* 2-Hydroxy-5-methyl-cis,cis-muconate <=> 2-Oxo-5-methyl-cis-muconate (R05389, EC 5.3.2.6). Catalysed by 4-oxalocrotonate tautomerase: SM_b20209, SMc04314.
* 2,3-Dihydroxytoluene => 2-Hydroxy-6-keto-2,4-heptadienoate. 2,3-Dihydroxytoluene + Oxygen <=> 2-Hydroxy-6-keto-2,4-heptadienoate (R04089, EC 1.13.11.2). Catalysed by catechol 2,3-dioxygenase: SMc00115.

The pathway described above: Xylene degradation - Sinorhizobium meliloti 1021
KEGG pathway sme00622
Class: Metabolism > Xenobiotics biodegradation and metabolism
